A KEGG organism pathway
Organism: Staphylococcus aureus MS4 (Prokaryotes > Bacteria > Bacilli > Staphylococcus)
The steps and any description are KEGG's general ones. This genome's genes are matched to them by orthology.

[Reaction sequence 1]
1. D-Ribulose 5-phosphate + Formaldehyde <=> D-arabino-Hex-3-ulose 6-phosphate (R05338, EC 4.1.2.43). Catalysed by 3-hexulose-6-phosphate synthase: NI36_02840.
2. D-arabino-Hex-3-ulose 6-phosphate <=> D-Fructose 6-phosphate (R05339, EC 5.3.1.27). Catalysed by 6-phospho-3-hexuloisomerase: NI36_02845.
3. D-Fructose 6-phosphate => D-Fructose 1,6-bisphosphate. ATP + D-Fructose 6-phosphate <=> ADP + D-Fructose 1,6-bisphosphate (R00756, EC 2.7.1.11). Catalysed by 6-phosphofructokinase 1: NI36_09090.
4. D-Fructose 1,6-bisphosphate <=> D-Glyceraldehyde 3-phosphate. D-Fructose 1,6-bisphosphate <=> Glycerone phosphate + D-Glyceraldehyde 3-phosphate (R01068, EC 4.1.2.13). Catalysed by fructose-bisphosphate aldolase, class I: NI36_13065; fructose-bisphosphate aldolase, class II: NI36_10430.

[Further reactions]
Glycine => L-Serine. 5,10-Methylenetetrahydrofolate + Glycine + H2O <=> Tetrahydrofolate + L-Serine (R00945, EC 2.1.2.1). Catalysed by glycine hydroxymethyltransferase: NI36_10370.
2-Phospho-D-glycerate <=> Phosphoenolpyruvate. 2-Phospho-D-glycerate <=> Phosphoenolpyruvate + H2O (R00658, EC 4.2.1.11). Catalysed by enolase 1/2/3: eno (NI36_03950).
Acetate <=> Acetyl phosphate. ATP + Acetate <=> ADP + Acetyl phosphate (R00315, EC 2.7.2.1). Catalysed by acetate kinase: NI36_09155.
Acetyl phosphate <=> Acetyl-CoA. Acetyl-CoA + Orthophosphate <=> CoA + Acetyl phosphate (R00230, EC 2.3.1.8). Catalysed by phosphate acetyltransferase: eutD (NI36_02930).
Acetate <=> Acetyl-CoA. ATP + Acetate + CoA <=> AMP + Diphosphate + Acetyl-CoA (R00235, EC 6.2.1.1). Catalysed by acetyl-CoA synthetase: NI36_09290, NI36_13080.
D-Fructose 1,6-bisphosphate => D-Fructose 6-phosphate. D-Fructose 1,6-bisphosphate + H2O <=> D-Fructose 6-phosphate + Orthophosphate (R00762, EC 3.1.3.11). Catalysed by fructose-1,6-bisphosphatase III: NI36_12565.
3-Phospho-D-glycerate => 3-Phosphonooxypyruvate. 3-Phospho-D-glycerate + NAD+ <=> 3-Phosphonooxypyruvate + NADH + H+ (R01513, EC 1.1.1.95). Catalysed by D-3-phosphoglycerate dehydrogenase / 2-oxoglutarate reductase: NI36_09220.
L-Serine => 5,10-Methylenetetrahydromethanopterin. L-Serine + 5,6,7,8-Tetrahydromethanopterin <=> 5,10-Methylenetetrahydromethanopterin + Glycine + H2O (R09099, EC 2.1.2.1). Catalysed by glycine hydroxymethyltransferase: NI36_10370.
2-Phospho-D-glycerate <=> 3-Phospho-D-glycerate (R01518, EC 5.4.2.11, 5.4.2.12). Catalysed by 2,3-bisphosphoglycerate-dependent phosphoglycerate mutase: NI36_01805, gpmA (NI36_11975); 2,3-bisphosphoglycerate-independent phosphoglycerate mutase: NI36_03945.
Formate => CO2. Formate + NAD+ <=> H+ + CO2 + NADH (R00519, EC 1.17.1.9). Catalysed by formate dehydrogenase major subunit: NI36_11405.

Name of this pathway: Methane metabolism - Staphylococcus aureus MS4
KEGG pathway sams00680
Class: Metabolism > Energy metabolism

[Modules complete in this genome]
Formaldehyde assimilation, ribulose monophosphate pathway (M00345)
